Pathway: Microbial metabolism in diverse environments - Cellulomonas dongxiuzhuiae (part 2 of 2)
KEGG pathway cdon01120
Organism: Cellulomonas dongxiuzhuiae (Prokaryotes > Bacteria > Actinomycetota > Cellulomonas)
Genes are placed on KEGG's reference pathway by orthology. The organism may not use every step.
Only part of this genome's gene assignments is listed here.

[Further reactions]
  Oxaloacetate <=> Phosphoenolpyruvate. GTP + Oxaloacetate <=> GDP + Phosphoenolpyruvate + CO2 (R00431, EC 4.1.1.32). Catalysed by phosphoenolpyruvate carboxykinase (GTP): KKR89_09635.
  Oxaloacetate <=> Phosphoenolpyruvate. ITP + Oxaloacetate <=> IDP + Phosphoenolpyruvate + CO2 (R00726, EC 4.1.1.32). Catalysed by phosphoenolpyruvate carboxykinase (GTP): KKR89_09635.
  L-Glutamate <=> L-Glutamine. 2 L-Glutamate + NADP+ <=> L-Glutamine + 2-Oxoglutarate + NADPH + H+ (R00114, EC 1.4.1.13). Catalysed by glutamate synthase (NADPH) large chain: gltB; glutamate synthase (NADPH) small chain: KKR89_10010.
  L-Glutamate <=> 2-Oxoglutarate. L-Glutamate + NAD+ + H2O <=> 2-Oxoglutarate + Ammonia + NADH + H+ (R00243, EC 1.4.1.3). Catalysed by glutamate dehydrogenase (NAD(P)+): KKR89_12020.
  2-Oxoglutarate <=> Succinyl-CoA. 2-Oxoglutarate + CoA + NAD+ <=> Succinyl-CoA + CO2 + NADH + H+ (R08549, EC 1.2.1.105). Catalysed by dihydrolipoyl dehydrogenase: lpdA; multifunctional 2-oxoglutarate metabolism enzyme: KKR89_05940.
  L-Glutamate <=> 4-Aminobutanoate. L-Glutamate <=> 4-Aminobutanoate + CO2 (R00261, EC 4.1.1.15). Catalysed by glutamate decarboxylase: KKR89_01445.
  L-Glutamate <=> L-Glutamyl-tRNA(Glu). tRNA(Glu) + L-Glutamate + ATP <=> L-Glutamyl-tRNA(Glu) + Diphosphate + AMP (R05578, EC 6.1.1.17). Catalysed by glutamyl-tRNA synthetase: KKR89_05855.
  (S)-4-Amino-5-oxopentanoate <=> 5-Aminolevulinate. 5-Aminolevulinate <=> (S)-4-Amino-5-oxopentanoate (R02272, EC 5.4.3.8). Catalysed by glutamate-1-semialdehyde 2,1-aminomutase: hemL (KKR89_17040).
  5-Aminolevulinate <=> Porphobilinogen. 2 5-Aminolevulinate <=> Porphobilinogen + 2 H2O (R00036, EC 4.2.1.24). Catalysed by porphobilinogen synthase: hemB (KKR89_17035).
  Porphobilinogen <=> Hydroxymethylbilane. 4 Porphobilinogen + H2O <=> Hydroxymethylbilane + 4 Ammonia (R00084, EC 2.5.1.61). Catalysed by hydroxymethylbilane synthase: hemC (KKR89_17025).
  Hydroxymethylbilane <=> Uroporphyrinogen III. Hydroxymethylbilane <=> Uroporphyrinogen III + H2O (R03165, EC 4.2.1.75). Catalysed by uroporphyrinogen-III synthase: KKR89_08675.
  Uroporphyrinogen III <=> Precorrin 2. 2 S-Adenosyl-L-methionine + Uroporphyrinogen III <=> 2 S-Adenosyl-L-homocysteine + Precorrin 2 (R03194, EC 2.1.1.107). Catalysed by uroporphyrin-III C-methyltransferase / precorrin-2 dehydrogenase / sirohydrochlorin ferrochelatase: cobA (KKR89_08480), cobA (KKR89_08670).
  Precorrin 2 <=> Sirohydrochlorin. Precorrin 2 + NAD+ <=> Sirohydrochlorin + NADH + H+ (R03947, EC 1.3.1.76). Catalysed by uroporphyrin-III C-methyltransferase / precorrin-2 dehydrogenase / sirohydrochlorin ferrochelatase: cobA.
  3-Phospho-D-glycerate <=> 3-Phosphonooxypyruvate. 3-Phospho-D-glycerate + NAD+ <=> 3-Phosphonooxypyruvate + NADH + H+ (R01513, EC 1.1.1.95). Catalysed by D-3-phosphoglycerate dehydrogenase / 2-oxoglutarate reductase: serA (KKR89_07650).
  D-Fructose 6-phosphate <=> D-Erythrose 4-phosphate. D-Fructose 6-phosphate + Orthophosphate <=> Acetyl phosphate + D-Erythrose 4-phosphate + H2O (R00761, EC 4.1.2.22). Catalysed by xylulose-5-phosphate/fructose-6-phosphate phosphoketolase: KKR89_12780.
  D-Fructose 6-phosphate <=> D-Fructose 1,6-bisphosphate. Diphosphate + D-Fructose 6-phosphate <=> Orthophosphate + D-Fructose 1,6-bisphosphate (R00764, EC 2.7.1.90). Catalysed by diphosphate-dependent phosphofructokinase: KKR89_10465; ATP-dependent phosphofructokinase / diphosphate-dependent phosphofructokinase: KKR89_09830, KKR89_17255.
  D-Ribose 5-phosphate <=> 5-Phospho-alpha-D-ribose 1-diphosphate. ATP + D-Ribose 5-phosphate <=> AMP + 5-Phospho-alpha-D-ribose 1-diphosphate (R01049, EC 2.7.6.1). Catalysed by ribose-phosphate pyrophosphokinase: KKR89_04335.
  L-Serine <=> O-Acetyl-L-serine. L-Serine + Acetyl-CoA <=> O-Acetyl-L-serine + CoA (R00586, EC 2.3.1.30). Catalysed by serine O-acetyltransferase: cysE (KKR89_06790).
  Hydrogen sulfide + O-Acetyl-L-serine <=> Acetate + L-Cysteine. O-Acetyl-L-serine + Hydrogen sulfide <=> L-Cysteine + Acetate (R00897, EC 2.5.1.47). Catalysed by cysteine synthase: cysK (KKR89_06795).
  L-Serine <=> 5,10-Methylenetetrahydromethanopterin. L-Serine + 5,6,7,8-Tetrahydromethanopterin <=> 5,10-Methylenetetrahydromethanopterin + Glycine + H2O (R09099, EC 2.1.2.1). Catalysed by glycine hydroxymethyltransferase: KKR89_12500.
  2-Phospho-D-glycerate <=> 3-Phospho-D-glycerate (R01518, EC 5.4.2.11). Catalysed by 2,3-bisphosphoglycerate-dependent phosphoglycerate mutase: KKR89_03245.
  alpha-D-Glucose 6-phosphate <=> beta-D-Fructose 6-phosphate (R02740, EC 5.3.1.9). Catalysed by glucose-6-phosphate isomerase: pgi.
  2,3-Dihydroxytoluene <=> 2-Hydroxy-6-keto-2,4-heptadienoate. 2,3-Dihydroxytoluene + Oxygen <=> 2-Hydroxy-6-keto-2,4-heptadienoate (R04089, EC 1.13.11.2). Catalysed by catechol 2,3-dioxygenase: KKR89_16115.
  D-Gluconic acid <=> 6-Phospho-D-gluconate. ATP + D-Gluconic acid <=> ADP + 6-Phospho-D-gluconate (R01737, EC 2.7.1.12). Catalysed by gluconokinase: KKR89_03915, KKR89_16080.
  L-Aspartate 4-semialdehyde <=> (2S,4S)-4-Hydroxy-2,3,4,5-tetrahydrodipicolinate. L-Aspartate 4-semialdehyde + Pyruvate <=> (2S,4S)-4-Hydroxy-2,3,4,5-tetrahydrodipicolinate + H2O (R10147, EC 4.3.3.7). Catalysed by 4-hydroxy-tetrahydrodipicolinate synthase: dapA (KKR89_07460).
  L-2,4-Diaminobutanoate <=> 1,3-Diaminopropane. L-2,4-Diaminobutanoate <=> 1,3-Diaminopropane + CO2 (R07650, EC 4.1.1.86). Catalysed by L-2,4-diaminobutyrate decarboxylase: KKR89_00985.
  3-Oxopimeloyl-CoA <=> Glutaryl-CoA. 3-Oxopimeloyl-CoA + CoA <=> Glutaryl-CoA + Acetyl-CoA (R05586, EC 2.3.1.16). Catalysed by acetyl-CoA acyltransferase: KKR89_08435.
  Urate <=> 5-Hydroxyisourate. Urate + Oxygen + H2O <=> 5-Hydroxyisourate + Hydrogen peroxide (R02106, EC 1.7.3.3). Catalysed by urate oxidase: pucL (KKR89_13785).
  5-Hydroxyisourate <=> 5-Hydroxy-2-oxo-4-ureido-2,5-dihydro-1H-imidazole-5-carboxylate. 5-Hydroxyisourate + H2O <=> 5-Hydroxy-2-oxo-4-ureido-2,5-dihydro-1H-imidazole-5-carboxylate (R06601, EC 3.5.2.17). Catalysed by 5-hydroxyisourate hydrolase: uraH (KKR89_13780).
  5-Hydroxy-2-oxo-4-ureido-2,5-dihydro-1H-imidazole-5-carboxylate <=> (S)-Allantoin. 5-Hydroxy-2-oxo-4-ureido-2,5-dihydro-1H-imidazole-5-carboxylate <=> (S)-Allantoin + CO2 (R06604, EC 4.1.1.97). Catalysed by 2-oxo-4-hydroxy-4-carboxy-5-ureidoimidazoline decarboxylase: uraD (KKR89_13775).
  (S)-Allantoin <=> Allantoate. (S)-Allantoin + H2O <=> Allantoate (R02425, EC 3.5.2.5). Catalysed by allantoinase: allB (KKR89_13790).
  Urea <=> HCO3- + Ammonia. Urea + 2 H2O <=> HCO3- + 2 Ammonia (R13420, EC 3.5.1.5). Catalysed by urease subunit alpha: KKR89_03490; urease subunit beta: ureB (KKR89_03495); urease subunit gamma: KKR89_03500, KKR89_08515.
  Ammonia <=> L-Glutamine. ATP + L-Glutamate + Ammonia <=> ADP + Orthophosphate + L-Glutamine (R00253, EC 6.3.1.2). Catalysed by glutamine synthetase: glnA (KKR89_10705), KKR89_10730.
  Allantoate <=> (S)-Ureidoglycine. Allantoate + H2O <=> (S)-Ureidoglycine + Ammonia + CO2 (R02423, EC 3.5.3.9). Catalysed by allantoate deiminase: KKR89_13800.
  (S)-Allantoin <=> (R)(-)-Allantoin (R03925, EC 5.1.99.3). Catalysed by allantoin racemase: KKR89_15400.
  1,3,7-Trimethyluric acid <=> 3,6,8-Trimethylallantoin. 1,3,7-Trimethyluric acid + Oxygen + 2 H2O <=> 3,6,8-Trimethylallantoin + CO2 + Hydrogen peroxide (R07981, EC 1.7.3.3). Catalysed by urate oxidase: pucL.
  Acrylic acid <=> Acrylamide. Acrylic acid + Ammonia <=> Acrylamide + H2O (R05551, EC 3.5.1.4). Catalysed by amidase: KKR89_13770, KKR89_14990.
  O-Succinyl-L-homoserine + Hydrogen sulfide <=> L-Homocysteine + Succinate (R01288, EC 2.5.1.48, 2.5.1.-). Catalysed by cystathionine gamma-synthase: KKR89_04610, KKR89_11590; O-succinylhomoserine sulfhydrylase: KKR89_14695.
  Hydrogen sulfide <=> Polysulfide. n Hydrogen sulfide + n Quinone <=> Polysulfide + n Hydroquinone (R10152, EC 1.8.5.4). Catalysed by sulfide:quinone oxidoreductase: KKR89_17370.
  Thiosulfate <=> Sulfite. Thiosulfate + Cyanide ion <=> Sulfite + Thiocyanate (R01931, EC 2.8.1.1). Catalysed by thiosulfate/3-mercaptopyruvate sulfurtransferase: KKR89_02080, KKR89_12885.
  D-Glucose 1-phosphate <=> UDP-glucose. UTP + D-Glucose 1-phosphate <=> Diphosphate + UDP-glucose (R00289, EC 2.7.7.9). Catalysed by UTP--glucose-1-phosphate uridylyltransferase: KKR89_04195.
  UDP-glucose <=> UDP-glucuronate. UDP-glucose + H2O + 2 NAD+ <=> UDP-glucuronate + 2 NADH + 2 H+ (R00286, EC 1.1.1.22). Catalysed by UDPglucose 6-dehydrogenase: KKR89_03815, KKR89_16055.
  O-Phospho-L-serine <=> L-Serine. O-Phospho-L-serine + H2O <=> L-Serine + Orthophosphate (R00582, EC 3.1.3.3). Catalysed by phosphoserine phosphatase: serB (KKR89_08255).
  Ethanol <=> Acetaldehyde. Ethanol + NAD+ <=> Acetaldehyde + NADH + H+ (R00754, EC 1.1.1.1). Catalysed by acetaldehyde dehydrogenase / alcohol dehydrogenase: adhE.
  D-Fructose 1-phosphate <=> Glycerone phosphate. D-Fructose 1-phosphate <=> Glycerone phosphate + D-Glyceraldehyde (R02568, EC 4.1.2.13). Catalysed by fructose-bisphosphate aldolase, class II: fbaA.
  alpha-D-Glucose <=> beta-D-Glucose (R01602, EC 5.1.3.3). Catalysed by aldose 1-epimerase: KKR89_05970.
  beta-D-Glucose <=> beta-D-Glucose 6-phosphate. ATP + beta-D-Glucose <=> ADP + beta-D-Glucose 6-phosphate (R01600, EC 2.7.1.2). Catalysed by glucokinase: KKR89_10480.
  beta-D-Glucose <=> beta-D-Glucose 6-phosphate. Polyphosphate + beta-D-Glucose <=> Polyphosphate + beta-D-Glucose 6-phosphate (R02187, EC 2.7.1.63). Catalysed by polyphosphate glucokinase: KKR89_10750.
  alpha-D-Glucose <=> alpha-D-Glucose 6-phosphate. ATP + alpha-D-Glucose <=> ADP + alpha-D-Glucose 6-phosphate (R01786, EC 2.7.1.2). Catalysed by glucokinase: KKR89_10480.
  alpha-D-Glucose <=> alpha-D-Glucose 6-phosphate. Polyphosphate + alpha-D-Glucose <=> Polyphosphate + alpha-D-Glucose 6-phosphate (R02189, EC 2.7.1.63). Catalysed by polyphosphate glucokinase: KKR89_10750.
  D-Glucose 1-phosphate <=> alpha-D-Glucose 6-phosphate (R00959, EC 5.4.2.2). Catalysed by phosphoglucomutase: pgm (KKR89_16050).
  Butanal <=> Butanoyl-CoA. Butanal + CoA + NAD+ <=> Butanoyl-CoA + NADH + H+ (R01172, EC 1.2.1.10). Catalysed by acetaldehyde dehydrogenase / alcohol dehydrogenase: adhE.
  D-Glucuronate <=> D-Fructuronate (R01482, EC 5.3.1.12). Catalysed by glucuronate isomerase: uxaC.
  Pyridoxamine <=> Pyridoxal. Pyridoxamine + H2O + Oxygen <=> Pyridoxal + Ammonia + Hydrogen peroxide (R01710, EC 1.4.3.5). Catalysed by pyridoxamine 5'-phosphate oxidase: KKR89_05810.
  Pyridoxine <=> Pyridoxal. Pyridoxine + Oxygen <=> Pyridoxal + Hydrogen peroxide (R01711, EC 1.4.3.5). Catalysed by pyridoxamine 5'-phosphate oxidase: KKR89_05810.
  L-Homoserine <=> O-Phospho-L-homoserine. ATP + L-Homoserine <=> ADP + O-Phospho-L-homoserine (R01771, EC 2.7.1.39). Catalysed by homoserine kinase: KKR89_05200.
  O-Phospho-L-homoserine <=> L-Threonine. O-Phospho-L-homoserine + H2O <=> L-Threonine + Orthophosphate (R01466, EC 4.2.3.1). Catalysed by threonine synthase: KKR89_05195.
  L-Threonine <=> Glycine. L-Threonine <=> Glycine + Acetaldehyde (R00751, EC 4.1.2.48). Catalysed by threonine aldolase: KKR89_09385.
  L-Homoserine <=> L-Aspartate 4-semialdehyde. L-Homoserine + NAD+ <=> L-Aspartate 4-semialdehyde + NADH + H+ (R01773, EC 1.1.1.3). Catalysed by homoserine dehydrogenase: KKR89_05190.
  L-Homoserine <=> L-Aspartate 4-semialdehyde. L-Homoserine + NADP+ <=> L-Aspartate 4-semialdehyde + NADPH + H+ (R01775, EC 1.1.1.3). Catalysed by homoserine dehydrogenase: KKR89_05190.
  L-Homoserine <=> O-Succinyl-L-homoserine. Succinyl-CoA + L-Homoserine <=> CoA + O-Succinyl-L-homoserine (R01777, EC 2.3.1.46). Catalysed by homoserine O-acetyltransferase/O-succinyltransferase: KKR89_03090.
  Pectate <=> 4-(4-Deoxy-alpha-D-gluc-4-enuronosyl)-D-galacturonate. Pectate <=> 4-(4-Deoxy-alpha-D-gluc-4-enuronosyl)-D-galacturonate + Pectate (R02361, EC 4.2.2.2). Catalysed by pectate lyase: KKR89_06375.
  (S)-Lactate <=> Pyruvate. (S)-Lactate + NAD+ <=> Pyruvate + NADH + H+ (R00703, EC 1.1.1.27). Catalysed by L-lactate dehydrogenase: KKR89_07625.
  D-Mannonate <=> D-Fructuronate. D-Mannonate + NAD+ <=> D-Fructuronate + NADH + H+ (R02454, EC 1.1.1.57). Catalysed by fructuronate reductase: KKR89_14960.
  N-Succinyl-LL-2,6-diaminoheptanedioate <=> LL-2,6-Diaminoheptanedioate. N-Succinyl-LL-2,6-diaminoheptanedioate + H2O <=> Succinate + LL-2,6-Diaminoheptanedioate (R02734, EC 3.5.1.18). Catalysed by succinyl-diaminopimelate desuccinylase: dapE (KKR89_04870).
  LL-2,6-Diaminoheptanedioate <=> meso-2,6-Diaminoheptanedioate (R02735, EC 5.1.1.7). Catalysed by diaminopimelate epimerase: dapF (KKR89_07595).
  meso-2,6-Diaminoheptanedioate <=> L-Lysine. meso-2,6-Diaminoheptanedioate <=> L-Lysine + CO2 (R00451, EC 4.1.1.20). Catalysed by diaminopimelate decarboxylase: lysA (KKR89_05155).
  Oxamate + Carbamoyl phosphate <=> Oxalureate. Carbamoyl phosphate + Oxamate <=> Orthophosphate + Oxalureate (R02937, EC 2.1.3.5). Catalysed by oxamate carbamoyltransferase subunit AllF: KKR89_07055.
  D-Allose 6-phosphate <=> D-Allulose 6-phosphate (R09030, EC 5.3.1.6). Catalysed by ribose 5-phosphate isomerase B: KKR89_00880, KKR89_06720.
  7-Methyl-3-oxo-6-octenoyl-CoA <=> 5-Methylhex-4-enoyl-CoA + Acetyl-CoA. 7-Methyl-3-oxo-6-octenoyl-CoA + CoA <=> 5-Methylhex-4-enoyl-CoA + Acetyl-CoA (R08091, EC 2.3.1.16). Catalysed by acetyl-CoA acyltransferase: KKR89_08435.
  5-Methyl-3-oxo-4-hexenoyl-CoA <=> 3-Methylcrotonyl-CoA. 5-Methyl-3-oxo-4-hexenoyl-CoA + CoA <=> 3-Methylcrotonyl-CoA + Acetyl-CoA (R08095, EC 2.3.1.16). Catalysed by acetyl-CoA acyltransferase: KKR89_08435.
  O-Phospho-L-serine <=> 3-Phosphonooxypyruvate. O-Phospho-L-serine + 2-Oxoglutarate <=> 3-Phosphonooxypyruvate + L-Glutamate (R04173, EC 2.6.1.52). Catalysed by phosphoserine aminotransferase: KKR89_03850.
  2,3,4,5-Tetrahydrodipicolinate <=> (2S,4S)-4-Hydroxy-2,3,4,5-tetrahydrodipicolinate. 2,3,4,5-Tetrahydrodipicolinate + NAD+ + H2O <=> (2S,4S)-4-Hydroxy-2,3,4,5-tetrahydrodipicolinate + NADH + H+ (R04198, EC 1.17.1.8). Catalysed by 4-hydroxy-tetrahydrodipicolinate reductase: dapB (KKR89_07420).
  2,3,4,5-Tetrahydrodipicolinate <=> (2S,4S)-4-Hydroxy-2,3,4,5-tetrahydrodipicolinate. 2,3,4,5-Tetrahydrodipicolinate + NADP+ + H2O <=> (2S,4S)-4-Hydroxy-2,3,4,5-tetrahydrodipicolinate + NADPH + H+ (R04199, EC 1.17.1.8). Catalysed by 4-hydroxy-tetrahydrodipicolinate reductase: dapB.
  2,3,4,5-Tetrahydrodipicolinate <=> N-Succinyl-2-L-amino-6-oxoheptanedioate. Succinyl-CoA + 2,3,4,5-Tetrahydrodipicolinate + H2O <=> CoA + N-Succinyl-2-L-amino-6-oxoheptanedioate (R04365, EC 2.3.1.117). Catalysed by 2,3,4,5-tetrahydropyridine-2,6-dicarboxylate N-succinyltransferase: dapD (KKR89_04865).
  N-Succinyl-LL-2,6-diaminoheptanedioate <=> N-Succinyl-2-L-amino-6-oxoheptanedioate. N-Succinyl-LL-2,6-diaminoheptanedioate + 2-Oxoglutarate <=> N-Succinyl-2-L-amino-6-oxoheptanedioate + L-Glutamate (R04475, EC 2.6.1.17). Catalysed by acetylornithine/N-succinyldiaminopimelate aminotransferase: KKR89_08010; N-succinyldiaminopimelate aminotransferase: KKR89_05100.
  3-Sulfocatechol <=> 2-Hydroxymuconate. 3-Sulfocatechol + Oxygen + H2O <=> 2-Hydroxymuconate + Sulfite (R07795, EC 1.13.11.2). Catalysed by catechol 2,3-dioxygenase: KKR89_16115.
  Chloroacetic acid <=> Glycolate. Chloroacetic acid + H2O <=> Glycolate + Hydrochloric acid (R05287, EC 3.8.1.3). Catalysed by haloacetate dehalogenase: KKR89_02115.
  trans-3-Chloro-2-propene-1-ol <=> trans-3-Chloroallyl aldehyde. trans-3-Chloro-2-propene-1-ol + NAD+ <=> trans-3-Chloroallyl aldehyde + NADH + H+ (R05233, EC 1.1.1.1). Catalysed by acetaldehyde dehydrogenase / alcohol dehydrogenase: adhE.
  cis-3-Chloro-2-propene-1-ol <=> cis-3-Chloroallyl aldehyde. cis-3-Chloro-2-propene-1-ol + NAD+ <=> cis-3-Chloroallyl aldehyde + NADH + H+ (R05234, EC 1.1.1.1). Catalysed by acetaldehyde dehydrogenase / alcohol dehydrogenase: adhE.
  3-Vinylcatechol <=> 2-Hydroxy-6-oxoocta-2,4,7-trienoate. 3-Vinylcatechol + Oxygen <=> 2-Hydroxy-6-oxoocta-2,4,7-trienoate (R05404, EC 1.13.11.2). Catalysed by catechol 2,3-dioxygenase: KKR89_16115.
  Benzoylacetyl-CoA <=> Benzoyl-CoA. Benzoylacetyl-CoA + CoA <=> Benzoyl-CoA + Acetyl-CoA (R05506, EC 2.3.1.16). Catalysed by acetyl-CoA acyltransferase: KKR89_08435.
  Phenylpropanoate <=> cis-3-(Carboxy-ethyl)-3,5-cyclo-hexadiene-1,2-diol. Phenylpropanoate + Oxygen + NADH + H+ <=> cis-3-(Carboxy-ethyl)-3,5-cyclo-hexadiene-1,2-diol + NAD+ (R06782, EC 1.14.12.19). Catalysed by 3-phenylpropionate/trans-cinnamate dioxygenase ferredoxin reductase component: KKR89_12585; 3-phenylpropionate/trans-cinnamate dioxygenase ferredoxin component: KKR89_08160.
  4-Chlorocatechol <=> 5-Chloro-2-hydroxymuconic semialdehyde. 4-Chlorocatechol + Oxygen <=> 5-Chloro-2-hydroxymuconic semialdehyde (R05406, EC 1.13.11.2). Catalysed by catechol 2,3-dioxygenase: KKR89_16115.
  Biuret <=> Urea-1-carboxylate. Biuret + H2O <=> Urea-1-carboxylate + Ammonia (R05563, EC 3.5.1.84). Catalysed by biuret amidohydrolase: KKR89_07065.
  D-Mannonate <=> 2-Dehydro-3-deoxy-D-gluconate. D-Mannonate <=> 2-Dehydro-3-deoxy-D-gluconate + H2O (R05606, EC 4.2.1.8). Catalysed by mannonate dehydratase: KKR89_14855.
  1-Hydroxymethylnaphthalene <=> 1-Naphthaldehyde. 1-Hydroxymethylnaphthalene + NAD+ <=> 1-Naphthaldehyde + NADH + H+ (R06917, EC 1.1.1.1). Catalysed by acetaldehyde dehydrogenase / alcohol dehydrogenase: adhE.
  (2-Naphthyl)methanol <=> 2-Naphthaldehyde. (2-Naphthyl)methanol + NAD+ <=> 2-Naphthaldehyde + NADH + H+ (R06927, EC 1.1.1.1). Catalysed by acetaldehyde dehydrogenase / alcohol dehydrogenase: adhE.
  2-Phenylacetamide <=> Phenylacetic acid. 2-Phenylacetamide + H2O <=> Phenylacetic acid + Ammonia (R02540, EC 3.5.1.4). Catalysed by amidase: KKR89_13770, KKR89_14990.
  Benzamide <=> Benzoate. Benzamide + H2O <=> Benzoate + Ammonia (R05590, EC 3.5.1.4). Catalysed by amidase: KKR89_13770, KKR89_14990.
  L-Fucose <=> L-Fucono-1,5-lactone. L-Fucose + NAD+ <=> L-Fucono-1,5-lactone + NADH + H+ (R08926, EC 1.1.1.122). Catalysed by D-threo-aldose 1-dehydrogenase: KKR89_17140.
  L-Fucono-1,5-lactone <=> L-Fuconate. L-Fucono-1,5-lactone + H2O <=> L-Fuconate (R10689, EC 3.1.1.120). Catalysed by L-fucono-1,5-lactonase: KKR89_14930.
  Methanesulfonic acid <=> Sulfite. Methanesulfonic acid + Reduced FMN + Oxygen <=> FMN + Sulfite + H2O + Formaldehyde (R10206, EC 1.14.14.34, 1.14.14.5). Catalysed by FMN reductase: KKR89_00750, KKR89_14000, KKR89_14545; alkanesulfonate monooxygenase: KKR89_07965.
  3,24-Dioxocholest-4-en-26-oyl-CoA <=> 3-Oxochol-4-en-24-oyl-CoA. 3,24-Dioxocholest-4-en-26-oyl-CoA + CoA <=> 3-Oxochol-4-en-24-oyl-CoA + Propanoyl-CoA (R13467, EC 2.3.1.16). Catalysed by acetyl-CoA acyltransferase: KKR89_08435.
  3,22-Dioxochol-4-en-24-oyl-CoA <=> 3-Oxopregnene-20-carboxyl-CoA. 3,22-Dioxochol-4-en-24-oyl-CoA + CoA <=> 3-Oxopregnene-20-carboxyl-CoA + Acetyl-CoA (R13471, EC 2.3.1.16). Catalysed by acetyl-CoA acyltransferase: KKR89_08435.
  3-[(3aS,4S,5R,7aS)-5-Hydroxy-7a-methyl-1-oxooctahydro-1H-inden-4-yl]-3-oxopropanoyl-CoA <=> (3aS,4S,5R,7aS)-5-Hydroxy-7a-methyl-1-oxooctahydro-1H-indene-4-carboxyl-CoA + Acetyl-CoA. 3-[(3aS,4S,5R,7aS)-5-Hydroxy-7a-methyl-1-oxooctahydro-1H-inden-4-yl]-3-oxopropanoyl-CoA + CoA <=> (3aS,4S,5R,7aS)-5-Hydroxy-7a-methyl-1-oxooctahydro-1H-indene-4-carboxyl-CoA + Acetyl-CoA (R13479, EC 2.3.1.16). Catalysed by acetyl-CoA acyltransferase: KKR89_08435.
  9-Carboxy-6-methyl-3,7-dioxononanoyl-CoA <=> 7-Carboxy-4-methyl-5-oxoheptanoyl-CoA. 9-Carboxy-6-methyl-3,7-dioxononanoyl-CoA + CoA <=> 7-Carboxy-4-methyl-5-oxoheptanoyl-CoA + Acetyl-CoA (R13483, EC 2.3.1.16). Catalysed by acetyl-CoA acyltransferase: KKR89_08435.
  Guanidine <=> Carboxyguanidine. ATP + Guanidine + HCO3- <=> ADP + Orthophosphate + Carboxyguanidine (R13626, EC 6.3.4.26). Catalysed by urea/guanidine carboxylase: uca (KKR89_03550).

[Modules complete in this genome]
  Pentose phosphate pathway, non-oxidative phase, fructose-6P => ribose-5P (M00007)
  Assimilatory nitrate reduction, nitrate => ammonia (M00531)
  Phosphate acetyltransferase-acetate kinase pathway, acetyl-CoA => acetate (M00579)
  CAM (Crassulacean acid metabolism), dark (M00168)

[Related pathways]
  Glycolysis / Gluconeogenesis; Citrate cycle (TCA cycle); Pentose phosphate pathway; Fructose and mannose metabolism; Ascorbate and aldarate metabolism; Purine metabolism; Glycine, serine and threonine metabolism; Lysine biosynthesis; Lysine degradation; Tyrosine metabolism; Phenylalanine metabolism; Chlorocyclohexane and chlorobenzene degradation; Benzoate degradation; Inositol phosphate metabolism; Pyruvate metabolism; Xylene degradation; Chloroalkane and chloroalkene degradation; Naphthalene degradation; Glyoxylate and dicarboxylate metabolism; Styrene degradation; Methane metabolism; Vitamin B6 metabolism; Nicotinate and nicotinamide metabolism; Atrazine degradation; Pinene, camphor and geraniol degradation; Nitrogen metabolism; Sulfur metabolism
